# Nicotinate and nicotinamide metabolism - Mycobacterium avium subsp. paratuberculosis E1
KEGG pathway mavi00760
Organism: Mycobacterium avium subsp. paratuberculosis E1 (Prokaryotes > Bacteria > Actinomycetota > Mycobacterium)
Projected from a reference pathway through KEGG orthologs, so not all of it need apply to this organism.
Class: Metabolism > Metabolism of cofactors and vitamins

[NAD biosynthesis, aspartate => quinolinate => NAD (module M00115, complete in this genome)]
Step 1: L-Aspartate => Iminoaspartate. L-Aspartate + Oxygen <=> Iminoaspartate + Hydrogen peroxide (R00481, EC 1.4.3.16). Catalysed by L-aspartate oxidase: RC58_12720.
Step 2: Iminoaspartate => Quinolinate. Quinolinate + 2 H2O + Orthophosphate <=> Iminoaspartate + Glycerone phosphate (R04292, EC 2.5.1.72). Catalysed by quinolinate synthase: RC58_12725.
Step 3: Quinolinate => Nicotinate D-ribonucleotide. Nicotinate D-ribonucleotide + Diphosphate + CO2 <=> Quinolinate + 5-Phospho-alpha-D-ribose 1-diphosphate (R03348, EC 2.4.2.19). Catalysed by nicotinate-nucleotide pyrophosphorylase (carboxylating): RC58_12715.
Step 4: Nicotinate D-ribonucleotide <=> Deamino-NAD+. ATP + Nicotinate D-ribonucleotide <=> Diphosphate + Deamino-NAD+ (R03005, EC 2.7.7.18). Catalysed by nicotinate-nucleotide adenylyltransferase: RC58_07870.
Step 5: Deamino-NAD+ => NAD+. ATP + Deamino-NAD+ + L-Glutamine + H2O <=> AMP + Diphosphate + NAD+ + L-Glutamate (R00257, EC 6.3.5.1). Catalysed by NAD+ synthase (glutamine-hydrolysing): nadE (RC58_07805).

[Further reactions]
* Succinate semialdehyde => Succinate. Succinate semialdehyde + NAD+ + H2O <=> Succinate + NADH + H+ (R00713, EC 1.2.1.16). Catalysed by succinate-semialdehyde dehydrogenase / glutarate-semialdehyde dehydrogenase: RC58_00470.
* Succinate semialdehyde => Succinate. Succinate semialdehyde + NADP+ + H2O <=> Succinate + NADPH + H+ (R00714, EC 1.2.1.16, 1.2.1.79). Catalysed by succinate-semialdehyde dehydrogenase / glutarate-semialdehyde dehydrogenase: RC58_00470.
* Nicotinate D-ribonucleotide <=> Nicotinate. Nicotinate D-ribonucleotide + Diphosphate + ADP + Orthophosphate <=> Nicotinate + 5-Phospho-alpha-D-ribose 1-diphosphate + ATP + H2O + H+ (R01724, EC 6.3.4.21). Catalysed by nicotinate phosphoribosyltransferase: RC58_06910.
* Nicotinate D-ribonucleoside <=> Nicotinate. Nicotinate D-ribonucleoside + Orthophosphate <=> Nicotinate + alpha-D-Ribose 1-phosphate + H+ (R02295, EC 2.4.2.1). Catalysed by purine-nucleoside phosphorylase: RC58_01670.
* Deamino-NAD+ => Nicotinate D-ribonucleotide. Deamino-NAD+ + H2O <=> AMP + Nicotinate D-ribonucleotide (R03004, EC 3.6.1.22, 3.6.1.9). Catalysed by NAD+ diphosphatase: RC58_02345; nucleoside triphosphate diphosphatase: RC58_14240.
* Nicotinamide => Nicotinate. Nicotinamide + H2O <=> Nicotinate + Ammonia (R01268, EC 3.5.1.19). Catalysed by nicotinamidase/pyrazinamidase: RC58_10250.
* NAD+ => Nicotinamide D-ribonucleotide. NAD+ + H2O <=> AMP + Nicotinamide D-ribonucleotide (R00103, EC 3.6.1.22, 3.6.1.9). Catalysed by NAD+ diphosphatase: RC58_02345; nucleoside triphosphate diphosphatase: RC58_14240.
* Nicotinamide D-ribonucleotide <=> NAD+. ATP + Nicotinamide D-ribonucleotide <=> Diphosphate + NAD+ (R00137, EC 2.7.7.18). Catalysed by nicotinate-nucleotide adenylyltransferase: RC58_07870.
* NAD+ => NADP+. ATP + NAD+ <=> ADP + NADP+ (R00104, EC 2.7.1.23). Catalysed by NAD+ kinase: ppnK (RC58_12150).
* NAD+ <=> NADP+. NADPH + NAD+ <=> NADP+ + NADH (R00112, EC 1.6.1.1). Catalysed by NAD(P) transhydrogenase: RC58_04830.
* NAD+ => Nicotinamide. NAD+ + Histone N6-acetyl-L-lysine + H2O <=> Nicotinamide + Histone-L-lysine + O-Acetyl-ADP-ribose + H+ (R10633, EC 2.3.1.286). Catalysed by NAD-dependent protein deacetylase/lipoamidase: RC58_05875.
* NAD+ => Nicotinamide. NAD+ + Protein N6-acetyl-L-lysine + H2O <=> Nicotinamide + Protein lysine + O-Acetyl-ADP-ribose + H+ (R10634, EC 2.3.1.286). Catalysed by NAD-dependent protein deacetylase/lipoamidase: RC58_05875.
* NAD+ <=> NADP+. NADPH + NAD+ + H+ <=> NADP+ + NADH + H+ (R13176, EC 7.1.1.1). Catalysed by proton-translocating NAD(P)+ transhydrogenase subunit alpha: RC58_00945, RC58_00950; proton-translocating NAD(P)+ transhydrogenase subunit beta: RC58_00940.
* Nicotinamide-beta-riboside <=> Nicotinamide. Nicotinamide-beta-riboside + Orthophosphate <=> Nicotinamide + alpha-D-Ribose 1-phosphate (R02294, EC 2.4.2.1). Catalysed by purine-nucleoside phosphorylase: RC58_01670.

[Modules complete in this genome]
* NAD biosynthesis, aspartate => quinolinate => NAD (M00115)
